One subsystem of AGORA2 Klebsiella pneumoniae 646 1568, a genome-scale metabolic model of Klebsiella pneumoniae 646 1568, version 2.01: 19 reactions and 48 genes.
Reactions are grouped by the subsystem they have in other AGORA2 strains.

reaction | equation | compartment | EC | gene rule | PMID
2-Hydroxy-3-oxoadipate glyoxylate-lyase (carboxylating) | 2-Hydroxy-3-oxoadipate + CO2 <=> 2-Oxoglutarate + glyoxylate + H+ | cytoplasm | - | J054_RS01105 | -
Glyoxylate Oxidase | glyoxylate + H2O + NAD+ => 2 H+ + NADH + oxalate(2-) | cytoplasm | - | WP_004151568.1 or WP_004152003.1 or WP_004150814.1 or J054_RS17735 or WP_004151035.1 or WP_004151810.1 or WP_004151779.1 or J054_RS08970 or J054_RS07120 or WP_002915818.1 or WP_002901243.1 | -
Glyoxylate synthase, reversible | CoA + H+ + L-malate <=> Acetyl-CoA + glyoxylate + H2O | cytoplasm | 2.3.3.9 | 1304924.3.546_44.peg | -
Glycolate dehydrogenase (NAD) | glyoxylate + H+ + NADH => glycolate + NAD+ | cytoplasm | 1.1.1.26 | WP_002901726.1 and unknown gene | -
Glycolate Dehydrogenase (NADP) | glyoxylate + H+ + NADPH => glycolate + NADP+ | cytoplasm | 1.1.1.79 | unknown gene and WP_002901726.1 | -
N,N-Dimethylformamide amidohydrolase | DMF|N,N-Dimethylmethanamide|N,N-Dimethylformamide + H2O <=> Dimethylamine + Formate | cytoplasm | - | J054_RS24300 | -
Formate Dehydrogenase | Formate + NAD+ => CO2 + NADH | cytoplasm | 1.2.1.2 | J054_RS00120 or J054_RS00135 or J054_RS00130 or J054_RS00125 or J054_RS24530 or J054_RS09745 or J054_RS09740 or J054_RS09755 or J054_RS09750 or J054_RS09735 | -
formamidase | Formamide + H2O => Formate + Ammonium | cytoplasm | 3.5.1.49 | - | -
Glycolaldehyde Dehydrogenase | glycolaldehyde + H2O + NAD+ => glycolate + 2 H+ + NADH | cytoplasm | 1.2.1.21 | J054_RS15735 | -
Glycoaldehyde:CO2 ligase | CO2 + glycolaldehyde => H+ + 3-hydroxypyruvate | cytoplasm | 4.1.1.40 | WP_004143067.1 or WP_002916291.1 or J054_RS15960 or J054_RS25050 or WP_002882947.1 or J054_RS13955 or J054_RS07365 | -
hydroxypyruvate isomerase | 3-hydroxypyruvate <=> 2-Hydroxy-3-oxopropanoate | cytoplasm | 5.3.1.22 | J054_RS25850 | -
tartronate semialdehyde reductase irreversible | 2-Hydroxy-3-oxopropanoate + H+ + NADH => D-glycerate + NAD+ | cytoplasm | - | J054_RS06595 or WP_002917952.1 or J054_RS06595 or WP_002917952.1 | -
Glycerate Kinase | ATP + D-glycerate => D-Glycerate 2-phosphate + ADP + H+ | cytoplasm | 2.7.1.165, 2.7.1.31 | J054_RS16380 or WP_002907739.1 or J054_RS21305 | -
(R,R)-tartrate carboxy-lyase (D-glycerate-forming) | H+ + L-tartrate <=> CO2 + D-glycerate | cytoplasm | 4.1.1.73 | (J054_RS23760 or J054_RS25355) and (J054_RS25355 or J054_RS23760) | -
tartronate semialdehyde reductase, NADP | 2-Hydroxy-3-oxopropanoate + H+ + NADPH <=> D-glycerate + NADP+ | cytoplasm | 1.1.1.60 | J054_RS06595 or WP_002917952.1 or WP_002917952.1 or J054_RS06595 | -
lacaldehyde reductase (S-propane-1,2-diol forming) | H+ + (S)-lactaldehyde + NADH <=> (S)-propane-1,2-diol + NAD+ | cytoplasm | 1.1.1.77 | J054_RS08135 or WP_004151075.1 or WP_002882871.1 or J054_RS08135 or WP_004151075.1 or WP_002882871.1 | -
Phosphoglycolate Phosphatase | 2-phosphonatoglycolate(3-) + H2O => glycolate + phosphate | cytoplasm | 3.1.3.18 | J054_RS21645 or WP_002920257.1 | -
tartrate dehydrogenase | NAD+ + L-tartrate <=> H+ + NADH + Oxaloglycolate | cytoplasm | 1.1.1.93 | ((J054_RS23760 or J054_RS25355) and (J054_RS25355 or J054_RS23760)) or J054_RS25355 or WP_002898577.1 or WP_002901724.1 or J054_RS23760 | -
meso-Tartaric acid:NAD+ oxidoreductase | NAD+ + meso-Tartrate <=> H+ + NADH + Oxaloglycolate | cytoplasm | 1.1.1.93 | ((J054_RS23760 or J054_RS25355) and (J054_RS25355 or J054_RS23760)) or WP_002901724.1 or WP_002898577.1 or J054_RS23760 or J054_RS25355 | -

Subsystem: Glyoxylate and dicarboxylate metabolism